One subsystem of Path2Models BMID000000142753, a genome-scale metabolic model of Bdellovibrio exovorus JSS: 2 reactions and 2 genes.
The model assigns no subsystems; reactions are grouped by the KEGG pathway of their KEGG reaction, so a group may be only a fragment of its pathway. Arrows are two-way because the pipeline did not curate directions.

1. L-Phenylalanine:2-oxoglutarate aminotransferase, EC 2.6.1.1, 2.6.1.24, 2.6.1.42, 2.6.1.5, 2.6.1.57, 2.6.1.58, 2.6.1.60, 2.6.1.7, 2.6.1.9
   2-oxoglutarate + L-phenylalanine <=> keto-phenylpyruvate + L-glutamate  (intracellular)
   Genes: A11Q_835 or A11Q_2074
   KEGG R00694

2. L-phenylalanine:pyruvate aminotransferase, EC 2.6.1.58
   pyruvate + L-phenylalanine <=> keto-phenylpyruvate + L-alanine zwitterion  (intracellular)
   Genes: A11Q_2074 or A11Q_835
   KEGG R00692

Subsystem: Tropane, piperidine and pyridine alkaloid biosynthesis